One subsystem of AGORA2 Eubacterium ramulus ATCC 29099, a genome-scale metabolic model of Eubacterium ramulus ATCC 29099, version 2.01: 11 reactions and 16 genes.

- Acetate + ATP ⇌ Acetyl phosphate + ADP in the cytosol. acetate kinase (EC 2.7.2.1), encoded by g.208433.CDS.2098.
- Acetyl-CoA + phosphate ⇌ Acetyl phosphate + CoA in the cytosol. phosphotransacetylase (EC 2.3.1.8), encoded by g.208433.CDS.2637.
- butanol + NAD+ ⇌ Butanal + H+ + NADH in the cytosol. alcohol dehydrogenase (butanol) (EC 1.1.1.-), encoded by g.208433.CDS.1199 and unknown gene.
- H2O + (R)-S-lactoylglutathionate(1-) → Reduced glutathione + H+ + D-lactate in the cytosol. Hydroxyacylglutathione Hydrolase (EC 3.1.2.6), encoded by g.208433.CDS.2074.
- 2 Ferricytochrome c + L-lactate → 2 Ferrocytochrome C + 2 H+ + Pyruvate in the cytosol. L-Lactate dehydrogenase, irreversible, encoded by g.208433.CDS.791 or g.208433.CDS.1855.
- CoA + Pyruvate → Acetyl-CoA + Formate in the cytosol. pyruvate formate lyase (EC 2.3.1.54), encoded by g.208433.CDS.2262 or g.208433.CDS.2160.
- Acetyl-CoA + Carboxybiotin-carboxyl-carrier protein → Holocarboxylase (biotin covalent bound to Lys residue of apoC) + Malonyl-CoA in the cytosol. Acetyl-CoA:carbon-dioxide ligase (ADP-forming) (EC 6.4.1.2), encoded by g.208433.CDS.1771 and (g.208433.CDS.1771 or g.208433.CDS.636).
- Acetyl-CoA + CO2 + Reduced ferredoxin ⇌ CoA + Oxidized ferredoxin + H+ + Pyruvate in the cytosol. Pyruvate-flavodoxin oxidoreductase (EC 1.2.7.-) (EC 1.2.7.1), encoded by g.208433.CDS.1355 or g.208433.CDS.2639 or g.208433.CDS.2170 or g.208433.CDS.2424 or g.208433.CDS.2878.
- L-lactate + Ubiquinone-8 → Pyruvate + Ubiquinol-8 in the cytosol. L-Lactate dehydrogenase (ubiquinone) (EC 1.1.2.3), encoded by g.208433.CDS.791 or g.208433.CDS.1855.
- L-lactate + Menaquinone 8 → Menaquinol 8 + Pyruvate in the cytosol. L-Lactate dehydrogenase (menaquinone) (EC 1.1.2.3), encoded by g.208433.CDS.791 or g.208433.CDS.1855.
- Dihydroxyacetone phosphate → methylglyoxal + phosphate in the cytosol. Methylglyoxal Synthase (EC 4.2.3.3), encoded by g.208433.CDS.264.

Subsystem: Pyruvate metabolism